One subsystem of AGORA2 Streptococcus agalactiae GD201008 001, a genome-scale metabolic model of Streptococcus agalactiae GD201008 001, version 2.01: 12 reactions and 13 genes.

- 2-Deoxy-5-hydroxymethylcytidine-5-diphosphate + ATP ⇌ 2-Deoxy-5-hydroxymethylcytidine-5-triphosphate + ADP in the cytosol. ATP:2-deoxy-5-hydroxymethylcytidine-5-diphosphate phosphotransferase, encoded by WP_000438314.1.
- dCMP + Water + proton → dUMP + Ammonium in the cytosol. dCMP deaminase irreversible, encoded by A964_RS08250.
- dUMP + Water → Deoxyuridine + hydrogenphosphate in the cytosol. 5-Nucleotidase (dUMP) (EC 3.1.3.5, 3.1.3.89), encoded by A964_RS06485.
- dCTP + 2 Water → dUMP + Ammonium + Diphosphate in the cytosol. dCTP aminohydrolase (dUMP-forming), encoded by WP_000526762.1 or A964_RS04910.
- dUTP + Water → dUMP + proton + Diphosphate in the cytosol. DUTP Diphosphatase (EC 3.6.1.-, 3.6.1.23, 3.6.1.9), encoded by (WP_000049186.1 or A964_RS00795) or (WP_000905325.1 or A964_RS00975).
- Water + UMP → hydrogenphosphate + Uridine in the cytosol. 5-Nucleotidase (UMP) (EC 3.1.3.5), encoded by A964_RS06485.
- hydrogenphosphate + Uridine ⇌ alpha-D-Ribose 1-phosphate + uracil in the cytosol. Pyrimidine-Nucleoside Phosphorylase (Uracil) (EC 2.4.2.2, 2.4.2.3), encoded by A964_RS02460 or A964_RS09760 or udp.
- dCMP + Water → Deoxycytidine + hydrogenphosphate in the cytosol. 5-Nucleotidase (dCMP) (EC 3.1.3.5, 3.1.3.89), encoded by A964_RS06485.
- Deoxycytidine + Water + proton → Deoxyuridine + Ammonium in the cytosol. Deoxycytidine Deaminase (EC 3.5.4.5), encoded by (A964_RS04910 or WP_000526762.1) or A964_RS02950.
- CMP + Water → Cytidine + hydrogenphosphate in the cytosol. 5-Nucleotidase (CMP) (EC 3.1.3.5, 3.1.3.91), encoded by A964_RS06485.
- Cytidine + Water + proton → Ammonium + Uridine in the cytosol. Cytidine Deaminase (EC 3.5.4.5), encoded by (WP_000526762.1 or A964_RS04910) or A964_RS02950.
- dTMP + Water → hydrogenphosphate + Thymidine in the cytosol. 5-Nucleotidase (dTMP) (EC 3.1.3.35, 3.1.3.5, 3.1.3.89), encoded by A964_RS06485.

Genes: WP_000438314.1, WP_000526762.1, A964_RS04910, A964_RS02950, A964_RS08250, WP_000049186.1, A964_RS00795, WP_000905325.1, A964_RS00975, A964_RS06485, A964_RS02460, A964_RS09760, udp

Subsystem: Pyrimidine catabolism